One subsystem of SRR9274568.asm1 (Gibbons-Lab/2021_microbiome_course_data), a genome-scale metabolic model of an organism or community that the file does not name: 4 reactions and 1 gene.
The model file names no subsystems; reactions are grouped by the subsystem or pathway that their identifiers have in BiGG, VMH, KEGG or MetaCyc, so a group may be only a fragment of its pathway.

1. Ferrypioverdine  Pputida specific  Ton dependent transport
   Ferrypyoverdine P putida KT2440 specific [extracellular space] + H+ [periplasm] -> Ferrypyoverdine P putida KT2440 specific [periplasm] + H+ [cytosol]

2. Ferrypyoverdine  dissociation reduction  Pputida specific
   2 Ferrypyoverdine P putida KT2440 specific + Reduced pyrroloquinoline-quinone <-> 2 Fe2+ + 2 H+ + Pyrroloquinoline-quinone + 2 Pyoverdine P putida specific  (periplasm)

3. Pyoverdine export system
   ATP [cytosol] + H2O [cytosol] + Pyoverdine P putida specific [periplasm] -> ADP [cytosol] + H+ [cytosol] + Phosphate [cytosol] + Pyoverdine P putida specific [extracellular space]
   Genes: k141_25_529

4. Ferripyoverdine complex formation  P putida KT2440 specific
   Iron (Fe3+) + Pyoverdine P putida specific <-> Ferrypyoverdine P putida KT2440 specific  (extracellular space)
   Genes: none (spontaneous)

Subsystem: Iron uptake and metabolism